Glycerophospholipid metabolism in Campylobacter jejuni subsp. jejuni NCTC 11168-BN148
Subsystem of Path2Models BMID000000142796, a genome-scale metabolic model of Campylobacter jejuni subsp. jejuni NCTC 11168-BN148. It holds 19 reactions and 13 genes.
The model assigns no subsystems; reactions are grouped by the KEGG pathway of their KEGG reaction, so a group may be only a fragment of its pathway. Arrows are two-way because the pipeline did not curate directions.

reaction | equation | compartment | EC | gene rule | PMID
MNXR58187_i: CDP-diacylglycerol:L-serine 3-phosphatidyltransferase | H(+) + CMP + 3-sn-phosphatidyl-L-serine ⇌ a CDP-diacylglycerol + L-serine | intracellular | 2.7.8.8 | BN148_1114c | -
MNXR5890_i: CTP:phosphatidate cytidyltransferase | H(+) + diphosphate(3-) + a CDP-diacylglycerol ⇌ H(+) + a 1,2-diacylglycerol-3-phosphate + CTP(3-) | intracellular | 2.7.7.41 | BN148_1347c | -
MNXR7806_i: acyl-CoA:1-acyl-sn-glycerol-3-phosphate 2-O-acyltransferase | a 1,2-diacylglycerol-3-phosphate + CoA ⇌ 1-acyl-sn-glycerol 3-phosphate + acyl-CoA | intracellular | 2.3.1.51 | BN148_0516 | -
MNXR6027_i: acyl-CoA:sn-glycerol-3-phosphate 1-O-acyltransferase | CoA + 1-acyl-sn-glycerol 3-phosphate ⇌ acyl-CoA + sn-glycerol 3-phosphate(2-) | intracellular | 2.3.1.15 | BN148_0329c or BN148_0357c | -
MNXR2438_i: sn-Glycerol-3-phosphate:NAD+ 2-oxidoreductase | H(+) + NADH(2-) + glycerone phosphate ⇌ sn-glycerol 3-phosphate(2-) + NAD(+) | intracellular | 1.1.1.261, 1.1.1.8, 1.1.1.94 | BN148_1196c | -
MNXR2439_i: sn-Glycerol-3-phosphate:NADP+ 2-oxidoreductase | H(+) + NADPH + glycerone phosphate ⇌ NADP(+) + sn-glycerol 3-phosphate(2-) | intracellular | 1.1.1.261, 1.1.1.94 | BN148_1196c | -
MNXR56093_i: Phosphatidylglycerophosphate phosphohydrolase | H2O + 3-(3-sn-phosphatidyl)-sn-glycerol 1-phosphate ⇌ sn-glycerol 3-phosphate(2-) + phosphate | intracellular | 3.1.3.27 | BN148_1610 | -
MNXR1099_i: CDP-diacylglycerol:sn-glycerol-3-phosphate 3-phosphatidyltransferase | H(+) + CMP + 3-(3-sn-phosphatidyl)-sn-glycerol 1-phosphate ⇌ a CDP-diacylglycerol + sn-glycerol 3-phosphate(2-) | intracellular | 2.7.8.5 | BN148_1067 | -
MNXR1417_i: ATP:1,2-diacylglycerol 3-phosphotransferase | H(+) + a 1,2-diacylglycerol-3-phosphate + ADP ⇌ ATP + 1,2-diacyl-sn-glycerol | intracellular | 2.7.1.107 | BN148_0257 | -
MNXR4097_i: 1,2-diacyl-sn-glycerol 3-phosphate phosphohydrolase | 1,2-diacyl-sn-glycerol + phosphate ⇌ a 1,2-diacylglycerol-3-phosphate + H2O | intracellular | 3.1.3.4, 3.1.3.81 | BN148_0257 | -
MNXR61271_i: CTP:1,2-diacyl-sn-glycerol 3-phosphotransferase | H(+) + a 1,2-diacylglycerol-3-phosphate + CDP ⇌ 1,2-diacyl-sn-glycerol + CTP(3-) | intracellular | 2.7.1.174 | BN148_0257 | -
MNXR57369_i: L-1-phosphatidylethanolamine:L-serine phosphatidyltransferase | ethanolamine + 3-sn-phosphatidyl-L-serine ⇌ sn-glycero-3-phosphoethanolamine zwitterion + L-serine | intracellular | 2.7.8.29 | BN148_0847 or BN148_1115c | -
MNXR56216_i: Phosphatidylethanolamine 2-acylhydrolase | H2O + sn-glycero-3-phosphoethanolamine zwitterion ⇌ H(+) + fatty acid anion + 1-acyl-sn-glycero-3-phosphoethanolamine | intracellular | 3.1.1.4 | BN148_1351 | -
MNXR56256_i: Phosphatidylcholine 1-acylhydrolase | H(+) + 2-acylglycerophosphocholine + fatty acid anion ⇌ H(+) + a 1,2-diacyl-sn-glycero-3-phosphocholine + H2O | intracellular | 3.1.1.32 | BN148_1351 | -
MNXR59236_i: Phosphatidylcholine 2-acylhydrolase | H(+) + fatty acid anion + 1-acylglycerophosphocholine ⇌ H(+) + a 1,2-diacyl-sn-glycero-3-phosphocholine + H2O | intracellular | 3.1.1.4 | BN148_1351 | -
MNXR59587_i: Phosphatidylserine 1-acylhydrolase | H2O + 3-sn-phosphatidyl-L-serine ⇌ 2-acyl-sn-glycero-3-phosphoserine + fatty acid anion | intracellular | 3.1.1.32 | BN148_1351 | -
MNXR56235_i: Phosphatidylethanolamine 1-acylhydrolase | H2O + sn-glycero-3-phosphoethanolamine zwitterion ⇌ H(+) + fatty acid anion + 2-acyl-sn-glycero-3-phosphoethanolamine | intracellular | 3.1.1.32 | BN148_1351 | -
MNXR59726_i: 2-Acyl-sn-glycero-3-phosphoethanolamine O-acyltransferase | 2-acyl-sn-glycero-3-phosphoethanolamine + acyl-[acyl-carrier protein] ⇌ sn-glycero-3-phosphoethanolamine zwitterion + holo-[acyl-carrier protein] | intracellular | 2.3.1.40 | BN148_0938c | -
MNXR56304_i: Phsophatidyl-L-serine carboxy-lyase | H(+) + 3-sn-phosphatidyl-L-serine ⇌ CO(2) + sn-glycero-3-phosphoethanolamine zwitterion | intracellular | 4.1.1.65 | BN148_0847 or BN148_1115c | -

Genes: BN148_1114c, BN148_0516, BN148_0329c, BN148_0357c, BN148_0257, BN148_1351, BN148_1196c, BN148_1610, BN148_1347c, BN148_0847, BN148_1115c, BN148_0938c, BN148_1067